2702.157 (emmamglass/bacterialvaginosis_interactions): Pentose phosphate pathway
Organism: Gardnerella vaginalis
13 reactions and 17 genes.
The model file names no subsystems; reactions are grouped by the subsystem or pathway that their identifiers have in BiGG, VMH, KEGG or MetaCyc, so a group may be only a fragment of its pathway.
Gene identifiers with a prefix, such as gva:HMPREF0424_0185, appear to be sequence matches in KEGG and can belong to other species.

1. 6-phosphoglucose dehydrogenase, EC 1.1.1.49
   beta-D-Glucose 6-phosphate + NADP <-> 6-phospho-D-glucono-1-5-lactone + NADPH + H+  (cytosol)
   Genes: gva:HMPREF0424_0185

2. 6-Phosphogluconolactonase, EC 3.1.1.31
   H2O + 6-phospho-D-glucono-1-5-lactone <-> 6-Phospho-D-gluconate + H+  (cytosol)
   Genes: gva:HMPREF0424_0183

3. Phosphogluconate Dehydrogenase (Decarboxylating), EC 1.1.1.351, 1.1.1.44
   NADP + 6-Phospho-D-gluconate <-> NADPH + CO2 + D-Ribulose5-phosphate  (cytosol)
   Genes: snu:SPNA45_01674 or gva:HMPREF0424_0180

4. 5-phosphoribose isomerase, EC 5.3.1.6
   ribose-5-phosphate <-> D-Ribulose5-phosphate  (cytosol)
   Genes: gva:HMPREF0424_0296

5. Erythrose-4-Phosphate Epimerase, EC 5.1.3.1
   D-Ribulose5-phosphate <-> D-Xylulose5-phosphate  (cytosol)
   Genes: gva:HMPREF0424_0803

6. Transketolase, EC 2.2.1.1
   D-Xylulose5-phosphate + alpha-D-Ribose 5-phosphate <-> Glyceraldehyde3-phosphate + Sedoheptulose7-phosphate  (cytosol)
   Genes: apv:Apar_0129 or gva:HMPREF0424_0902

7. D-Fructose 6-phosphate:D-glyceraldehyde-3-phosphate glycolaldehyde transferase, EC 2.2.1.1
   D-Xylulose5-phosphate + D-Erythrose4-phosphate <-> 6-O-phosphonato-beta-D-fructofuranose + Glyceraldehyde3-phosphate  (cytosol)
   Genes: apv:Apar_0129 or gva:HMPREF0424_0902

8. Transaldolase, EC 2.2.1.2
   Glyceraldehyde3-phosphate + Sedoheptulose7-phosphate <-> D-fructose-6-phosphate + D-Erythrose4-phosphate  (cytosol)
   Genes: gvg:HMPREF0421_20790

9. D-Xylulose 5-Phosphate D-Glyceraldehyde-3-Phosphate-Lyase (Adding Phosphate; Acetyl-Phosphate-Forming), EC 4.1.2.22, 4.1.2.9
   Phosphate + D-Xylulose5-phosphate -> H2O + Glyceraldehyde3-phosphate + Acetylphosphate  (cytosol)
   Genes: gvg:HMPREF0421_20576

10. Ribokinase, EC 2.7.1.15
   D-Ribose + ATP <-> ADP + H+ + ribose-5-phosphate  (cytosol)
   Genes: phau:PH4a_17015 or mbj:KQ51_01759 or gva:HMPREF0424_1334

11. 5-phosphoribose pyrophosphorylase, EC 2.7.6.1
   ATP + ribose-5-phosphate <-> AMP + H+ + PRPP  (cytosol)
   Genes: gva:HMPREF0424_1175 or gva:HMPREF0424_1015

12. Deoxyribokinase, EC 2.7.1.15
   deoxyribose-5-phosphate + ADP + H+ <-> Thyminose + ATP  (cytosol)
   Genes: phau:PH4a_17015 or mbj:KQ51_01759 or gva:HMPREF0424_1334

13. Phosphoglucomutase, EC 5.4.2.2, 5.4.2.7
   Ribose 1-phosphate <-> alpha-D-Ribose 5-phosphate  (cytosol)
   Genes: stur:STURON_00823 or gvh:HMPREF9231_1168

Genes: apv:Apar_0129, gva:HMPREF0424_0902, gva:HMPREF0424_1175, gva:HMPREF0424_1015, gva:HMPREF0424_0185, gva:HMPREF0424_0296, phau:PH4a_17015, mbj:KQ51_01759, gva:HMPREF0424_1334, gvg:HMPREF0421_20790, gva:HMPREF0424_0183, gvg:HMPREF0421_20576, gva:HMPREF0424_0803, snu:SPNA45_01674, gva:HMPREF0424_0180, stur:STURON_00823, gvh:HMPREF9231_1168